Sialic Acid Metabolism in an organism or community that the file does not name
Subsystem of 2015_09_11_model (marichards/methanococcus), a genome-scale metabolic model of an organism or community that the file does not name. It holds 3 reactions and 3 genes.

- D-Glucosamine1-phosphate ⇌ D-Glucosamine_phosphate in the cytosol. D-Glucosamine 1-phosphate 1,6-phosphomutase (EC 5.4.2.10, 5.4.2.2), encoded by mmp1077. KEGG R02060.
- H2O + UDP-N-acetylglucosamine → UDP + N-Acetyl-D-mannosamine in the cytosol. UDP-N-acetyl-D-glucosamine 2-epimerase (EC 5.1.3.14), encoded by mmp0705 or mmp0357. KEGG R00414.
- UDP-N-acetylglucosamine ⇌ UDP-N-acetyl-D-mannosamine in the cytosol. UDP-N-acetyl-D-glucosamine 2-epimerase (EC 5.1.3.14), encoded by mmp0705 or mmp0357. KEGG R00420.

Genes: mmp1077, mmp0705, mmp0357